Path2Models BMID000000142755: C5-Branched dibasic acid metabolism
Organism: Mannheimia haemolytica USDA-ARS-USMARC-183
5 reactions and 9 genes.
The model assigns no subsystems; reactions are grouped by the KEGG pathway of their KEGG reaction, so a group may be only a fragment of its pathway. Arrows are two-way because the pipeline did not curate directions.

1. R03898 (MNXR15483_i), EC 4.2.1.35
   H2O + citraconate(2-) <=> D-erythro-3-methylmalate(2-)  (intracellular)
   Genes: D650_22880 or D650_22890

2. (2R,3S)-3-methylmalate:NAD+ oxidoreductase (MNXR14719_i), EC 1.1.1.85, 1.1.1.n5
   NADH(2-) + CO(2) + 2-oxobutanoate <=> D-erythro-3-methylmalate(2-) + NAD(+)  (intracellular)
   Genes: D650_13150

3. (R)-2-Methylmalate hydro-lyase (MNXR7636_i), EC 4.2.1.35
   H2O + citraconate(2-) <=> D-citramalate(2-)  (intracellular)
   Genes: D650_22880 or D650_22890

4. pyruvate:pyruvate acetaldehydetransferase (decarboxylating) (MNXR392_i), EC 2.2.1.6, 4.1.3.18
   H(+) + 2 pyruvate <=> CO(2) + 2-acetyllactate  (intracellular)
   Genes: D650_11120 or D650_11130 or D650_22530 or D650_22540

5. Itaconate:CoA ligase (ADP-forming) (MNXR3139_i), EC 6.2.1.5
   CoA + itaconate(2-) + ATP <=> itaconyl-CoA(5-) + ADP + phosphate  (intracellular)
   Genes: D650_13370 or D650_13380